# alpha-Linolenic acid metabolism - Pseudomonas sp. TCU-HL1
KEGG pathway pset00592
Organism: Pseudomonas sp. TCU-HL1 (Prokaryotes > Bacteria > other Gammaproteobacteria > Pseudomonas)
The steps and any description are KEGG's general ones. This genome's genes are matched to them by orthology.
Class: Metabolism > Lipid metabolism

Reactions
* 3-Oxo-OPC8-CoA => OPC6-CoA. OPC6-CoA + Acetyl-CoA <=> CoA + 3-Oxo-OPC8-CoA (R07891, EC 2.3.1.16). Catalysed by acetyl-CoA acyltransferase: THL1_1390, THL1_2126.
* 3-Oxo-OPC6-CoA => OPC4-CoA. OPC4-CoA + Acetyl-CoA <=> CoA + 3-Oxo-OPC6-CoA (R07895, EC 2.3.1.16). Catalysed by acetyl-CoA acyltransferase: THL1_1390, THL1_2126.
* 3-Oxo-OPC4-CoA => (+)-7-Isojasmonic acid CoA. (+)-7-Isojasmonic acid CoA + Acetyl-CoA <=> CoA + 3-Oxo-OPC4-CoA (R07899, EC 2.3.1.16). Catalysed by acetyl-CoA acyltransferase: THL1_1390, THL1_2126.
